M_xanthus_model_V3 (BondonMickael/M_xanthus-E_coli-Predation): Transport, extracellular
Organism: an organism or community that the file does not name
9 reactions and 8 genes.
The model file names no subsystems; reactions are grouped by the subsystem or pathway that their identifiers have in BiGG, VMH, KEGG or MetaCyc, so a group may be only a fragment of its pathway.

- H+ [extracellular space] + Succinate [extracellular space] → H+ [cytosol] + Succinate [cytosol]. Transport of succinate, extracellular [c] (EC 2.A.56.-.-), encoded by MXAN_2970. Closed in the default model.
- NH3 [extracellular space] ⇌ NH3 [cytosol]. Ammonia transport via diffusion, encoded by MXAN_6181.
- H+ [cytosol] + Na+ [extracellular space] ⇌ H+ [extracellular space] + Na+ [cytosol]. Proton sodium antiport, encoded by MXAN_3848 or (MXAN_3898 and MXAN_6055) or (MXAN_0260 and MXAN_5112) or (MXAN_3898 and MXAN_6055).
- H+ [extracellular space] + L-Proline [extracellular space] ⇌ H+ [cytosol] + L-Proline [cytosol]. L-proline transport in via proton symport, encoded by MXAN_6841.
- Acetate [extracellular space] + H+ [extracellular space] ⇌ Acetate [cytosol] + H+ [cytosol]. acetate reversible transport via proton symport [c] (EC 2.A.1.13.-), no gene assigned.
- Methanol [extracellular space] ⇌ Methanol [cytosol]. Methanol diffusion, no gene assigned.
- Ethanol [cytosol] → Ethanol [extracellular space]. ethanol transport via diffusion (extracellular to periplasm), no gene assigned. Closed in the default model.
- Sulfite [cytosol] → Sulfite [extracellular space]. sulfite transport via diffusion (extracellular to periplasm), no gene assigned.
- Ca2+ [extracellular space] + H+ [cytosol] → Ca2+ [cytosol] + H+ [extracellular space]. calcium transport in/out via proton antiporter (EC 2.A.19.-.-), no gene assigned.

Genes: MXAN_2970, MXAN_6181, MXAN_3848, MXAN_3898, MXAN_6055, MXAN_0260, MXAN_5112, MXAN_6841